2702.327 (emmamglass/bacterialvaginosis_interactions): Pyruvate metabolism
Organism: Gardnerella vaginalis
4 reactions and 4 genes.
The model file names no subsystems; reactions are grouped by the subsystem or pathway that their identifiers have in BiGG, VMH, KEGG or MetaCyc, so a group may be only a fragment of its pathway.
Identifiers like gvg:HMPREF0421_20976 are KEGG genes, often of other species, which seem to stand in for this genome's matching genes.

1. NTP:pyruvate O2-phosphotransferase (rxn01667_c), EC 2.7.1.40
   NTP + Pyruvate <-> NDP + Phosphoenolpyruvate + H+  (cytosol)
   Genes: gvg:HMPREF0421_20976

2. Phosphoenolpyruvate Carboxylase (rxn32421_c), EC 4.1.1.31
   H2O + CO2 + Phosphoenolpyruvate <-> Phosphate + Oxaloacetate + H+  (cytosol)
   Genes: gvg:HMPREF0421_20155

3. Glyoxalase Ii (rxn33079_c), EC 3.1.2.6
   (R)-S-Lactoylglutathione + H2O <-> GSH + D-Lactate + H+  (cytosol)
   Genes: hde:HDEF_2129

4. Pyruvate Formate Lyase (rxn34258_c), EC 2.3.1.54
   CoA + Pyruvate <-> Acetyl-CoA + Formate  (cytosol)
   Genes: gvg:HMPREF0421_20633